Pantothenate and CoA biosynthesis in Homo sapiens
Subsystem of blankName (saracardoso/Metabolic_Models), a genome-scale metabolic model of Homo sapiens. It holds 19 reactions and 15 genes.

1. MAR04715, EC 2.7.1.33, 2.7.1.34
   ATP + pantetheine -> ADP + H+ + phosphopantetheine  (mitochondria)
   Genes: PANK3 or PANK2 or PANK1 or PANK4
   Evidence: PMID 13163064, 15105273, 15659606
   KEGG R02971; MetaNetX MNXR95885 Closed in the default model.

2. MAR04734, EC 2.7.7.3
   ATP + H+ + phosphopantetheine -> dephospho-CoA + PPi  (mitochondria)
   Genes: COASY
   Evidence: PMID 11923312, 11994049, 13163064, 15893380
   KEGG R03035; MetaNetX MNXR95892

3. MAR04058, EC 2.7.1.24
   ATP + dephospho-CoA -> ADP + CoA + H+  (mitochondria)
   Genes: COASY
   Evidence: PMID 11923312, 11994049, 13163064, 15893380
   KEGG R00130; MetaNetX MNXR97762

4. MAR04731, EC 2.7.1.33
   (R)-4-phosphopantothenoyl-cysteine + ADP + H+ <-> ATP + N-pantothenoylcysteine  (mitochondria)
   Genes: PANK3 or PANK2 or PANK1 or PANK4
   Evidence: PMID 10625688, 13630913, 15105273, 15659606, 16040613
   KEGG R04391; MetaNetX MNXR95866

5. MAR04733, EC 4.1.1.36
   (R)-4-phosphopantothenoyl-cysteine + H+ -> CO2 + phosphopantetheine  (mitochondria)
   Genes: PPCDC
   Evidence: PMID 11923312, 13630913, 15893380, 4459135, 6061681
   Rhea 16794, 16793; KEGG R03269; MetaNetX MNXR103098

6. MAR07731, EC 3.1.3.2
   CoA + H2O -> dephospho-CoA + Pi  (lysosome)
   Genes: ACP2
   MetaNetX MNXR101016

7. MAR03871, EC 2.7.1.24
   ATP + dephospho-CoA -> ADP + CoA + H+  (cytosol)
   Genes: COASY
   Evidence: PMID 11923312, 11994049, 13163064, 15893380
   KEGG R00130; MetaNetX MNXR97762

8. MAR04498, EC 3.1.4.14
   [ACP] + H2O -> apo-[ACP] + H+ + phosphopantetheine  (cytosol)
   Evidence: PMID 220505, 5671058
   KEGG R01623; MetaNetX MNXR107094, MNXR95411

9. MAR04500, EC 2.7.8.-
   apo-[ACP] + CoA -> [ACP] + H+ + PAP  (cytosol)
   Genes: AASDHPPT
   Evidence: PMID 12815048, 4561013
   KEGG R01625; MetaNetX MNXR107095, MNXR95403

10. MAR04727, EC 2.7.7.3
   ATP + H+ + phosphopantetheine <-> dephospho-CoA + PPi  (cytosol)
   Genes: COASY
   Evidence: PMID 11923312, 11994049, 13163064, 15893380
   KEGG R03035; MetaNetX MNXR95892

11. MAR04732, EC 3.6.1.9
   dephospho-CoA + H2O -> AMP + 2 H+ + phosphopantetheine  (cytosol)
   Genes: ENPP3 or ENPP1
   Evidence: PMID 11579996, 11946484
   KEGG R03036; MetaNetX MNXR97763 Closed in the default model.

12. MAR08792
   H2O + phosphopantetheine -> pantetheine + Pi  (cytosol)
   KEGG R10748; MetaNetX MNXR102343

13. MAR04714, EC 2.7.1.33, 2.7.1.34
   ATP + pantetheine -> ADP + H+ + phosphopantetheine  (cytosol)
   Genes: PANK3 or PANK2 or PANK1 or PANK4
   Evidence: PMID 13163064, 15105273, 15659606
   KEGG R02971; MetaNetX MNXR95885 Closed in the default model.

14. MAR04717, EC 3.5.1.92
   H2O + pantetheine <-> cysteamine + pantothenate  (cytosol)
   Genes: VNN1 or VNN2
   Evidence: PMID 13163064
   KEGG R02973; MetaNetX MNXR103049

15. MAR04718, EC 2.7.1.33
   ATP + pantothenate -> ADP + D-4-phosphopantothenate + H+  (cytosol)
   Genes: PANK3 or PANK2 or PANK1 or PANK4
   Evidence: PMID 10625688, 11923312, 13630913, 15105273, 15659606, 15893380, 16040613, 17242360, 2995137, 2999132, 4337331, 7084227
   KEGG R03018; MetaNetX MNXR103050

16. MAR04723, EC 6.3.2.5
   CTP + cysteine + D-4-phosphopantothenate -> (R)-4-phosphopantothenoyl-cysteine + CMP + H+ + PPi  (cytosol)
   Genes: PPCS
   Evidence: PMID 11923312, 12906824, 15893380
   KEGG R04231; MetaNetX MNXR103119

17. MAR04725, EC 4.1.1.36
   (R)-4-phosphopantothenoyl-cysteine + H+ -> CO2 + phosphopantetheine  (cytosol)
   Genes: PPCDC
   Evidence: PMID 11923312, 13630913, 15893380, 4459135, 6061681
   Rhea 16794, 16793; KEGG R03269; MetaNetX MNXR103098

18. MAR04730, EC 2.7.1.33
   (R)-4-phosphopantothenoyl-cysteine + ADP + H+ <-> ATP + N-pantothenoylcysteine  (cytosol)
   Genes: PANK3 or PANK2 or PANK1 or PANK4
   Evidence: PMID 10625688, 13630913, 15105273, 15659606, 16040613
   KEGG R04391; MetaNetX MNXR95866

19. MAR04716, EC 4.1.1.30
   H+ + N-pantothenoylcysteine -> CO2 + pantetheine  (cytosol)
   Genes: GCDH or SYCE2
   Evidence: PMID 13163064
   KEGG R02972; MetaNetX MNXR103047 Closed in the default model.